One subsystem of I48 (AGStecher/OMM12-Resource), a genome-scale metabolic model of Bacteroides caecimuris: 17 reactions and 1 gene.

1. Phsophatidyl-L-serine carboxy-lyase, EC 4.1.1.65
   H+ + ps_BS → CO2 + Phosphatidylethanolamine  (cytosol)
   Genes: QQR16527_1
   KEGG R02055; MetaNetX MNXR107292

2. Phosphatidylserine decarboxylase (n-C12:0), EC 4.1.1.65
   2 H+ + phosphatidylserine didodecanoyl → CO2 + phosphatidylethanolamine didodecanoyl  (cytosol)
   Genes: QQR16527_1

3. Phosphatidylserine decarboxylase (n-C14:0), EC 4.1.1.65
   2 H+ + phosphatidylserine ditetradecanoyl → CO2 + phosphatidylethanolamine ditetradecanoyl  (cytosol)
   Genes: QQR16527_1

4. Phosphatidylserine decarboxylase (n-C14:1), EC 4.1.1.65
   2 H+ + phosphatidylserine ditetradec-7-enoyl → CO2 + phosphatidylethanolamine ditetradec-7-enoyl  (cytosol)
   Genes: QQR16527_1

5. Phosphatidylserine decarboxylase (n-C16:0), EC 4.1.1.65
   2 H+ + phosphatidylserine dihexadecanoyl → CO2 + phosphatidylethanolamine dihexadecanoyl  (cytosol)
   Genes: QQR16527_1

6. Phosphatidylserine decarboxylase (n-C16:1), EC 4.1.1.65
   2 H+ + phosphatidylserine dihexadec-9-enoyl → CO2 + phosphatidylethanolamine dihexadec-9enoyl  (cytosol)
   Genes: QQR16527_1

7. Phosphatidylserine decarboxylase (n-C18:0), EC 4.1.1.65
   2 H+ + phosphatidylserine dioctadecanoyl → CO2 + phosphatidylethanolamine dioctadecanoyl  (cytosol)
   Genes: QQR16527_1

8. Phosphatidylserine decarboxylase (n-C18:1), EC 4.1.1.65
   2 H+ + phosphatidylserine dioctadec-11-enoyl → CO2 + phosphatidylethanolamine dioctadec-11-enoyl  (cytosol)
   Genes: QQR16527_1

9. Phosphatidylserine decarboxylase (Ecoli), EC 4.1.1.65
   H+ + phosphatidylserine (Ecoli) → CO2 + Phosphatidylethanolamine (Ecoli)  (cytosol)
   Genes: QQR16527_1

10. isoheptadecanoyl-phosphatidylserine decarboxylase, EC 4.1.1.65
   2 H+ + Diisoheptadecanoylphosphatidylserine ⇌ CO2 + Diisoheptadecanoylphosphatidylethanolamine  (cytosol)
   Genes: QQR16527_1

11. anteisoheptadecanoyl-phosphatidylserine decarboxylase, EC 4.1.1.65
   2 H+ + Dianteisoheptadecanoylphosphatidylserine ⇌ CO2 + Dianteisoheptadecanoylphosphatidylethanolamine  (cytosol)
   Genes: QQR16527_1

12. isotetradecanoyl-phosphatidylserine decarboxylase, EC 4.1.1.65
   2 H+ + Diisotetradecanoylphosphatidylserine ⇌ CO2 + Diisotetradecanoylphosphatidylethanolamine  (cytosol)
   Genes: QQR16527_1

13. isopentadecanoyl-phosphatidylserine decarboxylase, EC 4.1.1.65
   2 H+ + Diisopentadecanoylphosphatidylserine ⇌ CO2 + Diisopentadecanoylphosphatidylethanolamine  (cytosol)
   Genes: QQR16527_1

14. anteisopentadecanoyl-phosphatidylserine decarboxylase, EC 4.1.1.65
   2 H+ + Dianteisopentadecanoylphosphatidylserine ⇌ CO2 + Dianteisopentadecanoylphosphatidylethanolamine  (cytosol)
   Genes: QQR16527_1

15. isohexadecanoyl-phosphatidylserine decarboxylase, EC 4.1.1.65
   2 H+ + Diisohexadecanoylphosphatidylserine ⇌ CO2 + Diisohexadecanoylphosphatidylethanolamine  (cytosol)
   Genes: QQR16527_1

16. archaetidylserine decarboxylase, EC 4.1.1.65
   H+ + 2,3-O-phytanyl-sn-glycero-1-phosphoserine → CO2 + 2,3-O-phytanyl-sn-glycero-1-phosphoethanolamine  (cytosol)
   Genes: QQR16527_1
   MetaNetX MNXR96051

17. hydroxyarchaetidylserine decarboxylase, EC 4.1.1.65
   H+ + 2-O-(3’-hydroxy)phytanyl-3-O-phytanyl-sn-glycero-l-phosphoserine → CO2 + 2-O-(3’-hydroxy)phytanyl-3-O-phytanyl-sn-glycero-l-phosphoethanolamine  (cytosol)
   Genes: QQR16527_1

Subsystem: phosphatidylethanolamine biosynthesis I